AGORA2 Salmonella enterica subsp enterica serovar Agona str 34 H 09: Pyrimidine synthesis
Organism: Salmonella enterica subsp enterica serovar Agona str 34 H 09
23 reactions and 21 genes.

1. Carbamoyl-Phosphate Synthase (Glutamine-Hydrolysing) (CBPS), EC 6.3.5.5
   2 ATP + L-glutamine + H2O + Bicarbonate => 2 ADP + Carbamoyl phosphate + L-glutamate + 2 H+ + phosphate  (cytosol)
   Genes: 1265641.3.1080_4.peg or 1265641.3.1081_1.peg

2. aspartate carbamoyltransferase (ASPCT), EC 2.1.3.2
   L-aspartate + Carbamoyl phosphate => N-Carbamoyl-L-aspartate + H+ + phosphate  (cytosol)
   Genes: 1265641.3.4543_5.peg

3. Dihydroorotase (DHORTS), EC 3.5.2.3
   (S)-dihydroorotate + H2O <=> N-Carbamoyl-L-aspartate + H+  (cytosol)
   Genes: 1265641.3.3051_6.peg

4. CTP Synthase (Glutamine) (CTPS2), EC 6.3.4.2
   ATP + L-glutamine + H2O + UTP => ADP + CTP + L-glutamate + 2 H+ + phosphate  (cytosol)
   Genes: 1265641.3.789_19.peg

5. dihydoorotic acid dehydrogenase (quinone8) (DHORD2), EC 1.3.5.2
   (S)-dihydroorotate + Ubiquinone-8 => Orotate + Ubiquinol-8  (cytosol)
   Genes: 1265641.3.2798_12.peg

6. Orotidine-5-phosphate pyrophosphate phosphoribosyltransferase (OROTPT), EC 2.4.2.10
   Orotate + 5-Phospho-alpha-D-ribose 1-diphosphate => Orotidine 5-phosphate + Diphosphate  (cytosol)
   Genes: 1265641.3.1580_13.peg

7. Orotidine-5-Phosphate Decarboxylase (OMPDC), EC 4.1.1.23
   H+ + Orotidine 5-phosphate => CO2 + UMP  (cytosol)
   Genes: 1265641.3.2519_14.peg

8. dihydroorotic acid (menaquinone-8) (DHORD5), EC 1.3.5.2
   (S)-dihydroorotate + Menaquinone 8 => Menaquinol 8 + Orotate  (cytosol)
   Genes: 1265641.3.2798_12.peg

9. Uridine Kinase (ATP:Uridine) (URIK1), EC 2.7.1.213, 2.7.1.48
   ATP + Uridine => ADP + H+ + UMP  (cytosol)
   Genes: SA34_RS21830 or WP_000132082.1 or (SA34_RS10835 or WP_000806795.1)

10. cytidine kinase (dCTP:Cytidine) (URIK10), EC 2.7.1.48
   Cytidine + dCTP => CMP + dCDP + H+  (cytosol)
   Genes: SA34_RS21830 or (WP_000806795.1 or SA34_RS10835)

11. cytidine kinase (dUTP:Cytidine) (URIK11), EC 2.7.1.48
   Cytidine + dUTP => CMP + dUDP + H+  (cytosol)
   Genes: SA34_RS21830 or (WP_000806795.1 or SA34_RS10835)

12. cytidine kinase (dATP:Cytidine) (URIK12), EC 2.7.1.48
   Cytidine + dATP => CMP + dADP + H+  (cytosol)
   Genes: SA34_RS21830 or (WP_000806795.1 or SA34_RS10835)

13. cytidine kinase (dGTP:Cytidine) (URIK13), EC 2.7.1.48
   Cytidine + dGTP => CMP + dGDP + H+  (cytosol)
   Genes: SA34_RS21830 or (SA34_RS10835 or WP_000806795.1)

14. cytidine kinase (dTTP:Cytidine) (URIK14), EC 2.7.1.48
   Cytidine + dTTP => CMP + dTDP + H+  (cytosol)
   Genes: SA34_RS21830 or (WP_000806795.1 or SA34_RS10835)

15. uridine kinase (GTP:Uridine) (URIK2), EC 2.7.1.48
   GTP + Uridine => GDP + H+ + UMP  (cytosol)
   Genes: SA34_RS21830 or WP_000132082.1 or (WP_000806795.1 or SA34_RS10835)

16. uridine kinase (ITP:Uridine) (URIK3), EC 2.7.1.48
   ITP(3-) + Uridine => H+ + IDP(3-) + UMP  (cytosol)
   Genes: SA34_RS21830 or WP_000132082.1 or (WP_000806795.1 or SA34_RS10835)

17. uridine kinase (UTP:Uridine) (URIK4), EC 2.7.1.48
   Uridine + UTP => H+ + UDP + UMP  (cytosol)
   Genes: SA34_RS21830 or (WP_000806795.1 or SA34_RS10835)

18. uridine kinase (dCTP:Uridine) (URIK5), EC 2.7.1.48
   dCTP + Uridine => dCDP + H+ + UMP  (cytosol)
   Genes: SA34_RS21830 or (SA34_RS10835 or WP_000806795.1)

19. uridine kinase (dUTP:Uridine) (URIK6), EC 2.7.1.48
   dUTP + Uridine => dUDP + H+ + UMP  (cytosol)
   Genes: SA34_RS21830 or (WP_000806795.1 or SA34_RS10835)

20. uridine kinase (dATP:Uridine) (URIK7), EC 2.7.1.48
   dATP + Uridine => dADP + H+ + UMP  (cytosol)
   Genes: SA34_RS21830 or (WP_000806795.1 or SA34_RS10835)

21. uridine kinase (dGTP:Uridine) (URIK8), EC 2.7.1.48
   dGTP + Uridine => dGDP + H+ + UMP  (cytosol)
   Genes: SA34_RS21830 or (WP_000806795.1 or SA34_RS10835)

22. uridine kinase (dTTP:Uridine) (URIK9), EC 2.7.1.48
   dTTP + Uridine => dTDP + H+ + UMP  (cytosol)
   Genes: SA34_RS21830 or (WP_000806795.1 or SA34_RS10835)

23. yUMP synthetase (YUMPS), EC 4.2.1.70
   alpha-D-Ribose 5-phosphate + uracil <=> H2O + Pseudouridine 5-phosphate  (cytosol)
   Genes: (SA34_RS07765 and SA34_RS15490) or (SA34_RS12090 and (SA34_RS07480 or WP_000079130.1) and SA34_RS18415 and SA34_RS20510 and SA34_RS20760 and SA34_RS26345)

Genes: 1265641.3.4543_5.peg, 1265641.3.1080_4.peg, 1265641.3.1081_1.peg, 1265641.3.789_19.peg, 1265641.3.2798_12.peg, 1265641.3.3051_6.peg, 1265641.3.2519_14.peg, 1265641.3.1580_13.peg, SA34_RS21830, WP_000132082.1, SA34_RS10835, WP_000806795.1, SA34_RS07765, SA34_RS15490, SA34_RS12090, SA34_RS07480, WP_000079130.1, SA34_RS18415, SA34_RS20510, SA34_RS20760, SA34_RS26345